One subsystem of 33036.3 (emmamglass/ProbioticsAndWomensHealth), a genome-scale metabolic model of Anaerococcus tetradius: 10 reactions and 3 genes.
The model file names no subsystems; reactions are grouped by the subsystem or pathway that their identifiers have in BiGG, VMH, KEGG or MetaCyc, so a group may be only a fragment of its pathway.
The model names genes by KEGG entries, such as bfm:BP422_17875. These are probably homologs, not this organism's own genes.

1. Fatty-Acyl-Acp Hydrolase (N-C8:0), EC 3.1.2.-, 3.1.2.14
   Octanoyl-ACP + H2O <=> octanoate + H+ + ACP  (cytosol)
   Genes: bfm:BP422_17875 or apr:Apre_0268

2. Fatty-Acyl-Acp Hydrolase (N-C10:0), EC 3.1.2.-, 3.1.2.14
   Decanoyl-ACP + H2O <=> Decanoate + H+ + ACP  (cytosol)
   Genes: bfm:BP422_17875 or apr:Apre_0268

3. 3.1.2.21-RXN, EC 3.1.2.14
   Dodecanoyl-ACP + H2O <=> ddca + H+ + ACP  (cytosol)
   Genes: bfm:BP422_17875 or apr:Apre_0268

4. (3R)-3-Hydroxypalmitoyl-[acyl-carrier-protein]:NADP+ oxidoreductase, EC 1.1.1.100, 2.3.1.85, 2.3.1.86
   R-3-hydroxypalmitoyl-acyl-carrierprotein- + NADP + 2 H+ <=> 3-oxohexadecanoyl-acp + NADPH  (cytosol)
   Genes: apr:Apre_0544

5. 3-Oxo-Dodecanoyl-[Acyl-Carrier Protein] Reductase, EC 1.1.1.100, 2.3.1.85, 2.3.1.86
   D-3-Hydroxydodecanoyl-[acp] + NADP <=> 3-oxododecanoyl-acp + NADPH  (cytosol)
   Genes: apr:Apre_0544

6. (3R)-3-Hydroxydecanoyl-[acyl-carrier-protein]:NADP+ oxidoreductase, EC 1.1.1.100, 2.3.1.85, 2.3.1.86
   (R)-3-Hydroxydecanoyl-[acyl-carrier protein] + NADP <=> 3-oxodecanoyl-acp + NADPH + H+  (cytosol)
   Genes: apr:Apre_0544

7. (3R)-3-Hydroxybutanoyl-[acyl-carrier protein]:NADP+ oxidoreductase, EC 1.1.1.100, 2.3.1.85, 2.3.1.86
   (R)-3-Hydroxybutanoyl-[acyl-carrier protein] + NADP <=> Acetoacetyl-ACP + NADPH  (cytosol)
   Genes: apr:Apre_0544

8. 3-Oxo-Meristoyl-[Acyl-Carrier Protein] Reductase, EC 1.1.1.100, 2.3.1.85, 2.3.1.86
   HMA + NADP <=> 3-oxotetradecanoyl-acp + NADPH  (cytosol)
   Genes: apr:Apre_0544

9. (3R)-3-Hydroxyoctanoyl-[acyl-carrier-protein]:NADP+ oxidoreductase, EC 1.1.1.100, 2.3.1.85, 2.3.1.86
   (R)-3-Hydroxyoctanoyl-[acyl-carrier protein] + NADP <=> 3-oxooctanoyl-acp + NADPH + H+  (cytosol)
   Genes: apr:Apre_0544

10. 3-Hydroxyhexanoyl-[Acyl-Carrier Protein] Reductase, EC 1.1.1.100, 2.3.1.85, 2.3.1.86
   D-3-Hydroxyhexanoyl-[acp] + NADP <=> 3-Oxohexanoyl-[acp] + NADPH  (cytosol)
   Genes: apr:Apre_0544

Subsystem: Fatty acid biosynthesis